Lactobacillus rhamnosus strain 186_LRHA (Tjmoutinho/Lactobacillus): Porphyrin and chlorophyll metabolism
Organism: Lacticaseibacillus rhamnosus
14 reactions and 3 genes.
The model file names no subsystems; reactions are grouped by the subsystem or pathway that their identifiers have in BiGG, VMH, KEGG or MetaCyc, so a group may be only a fragment of its pathway.

- ATP + L-Glutamate + tRNA-Glu → PPi + AMP + H+ + L-Glutamyl-tRNA-Glu in the cytosol. L-Glutamate:tRNA(Glu) ligase (AMP-forming) (EC 6.1.1.17, 6.1.1.24), encoded by 47715__SBML_DOTeSBML_DOT__peg_._809.
- O2 + 2 H+ + CoproporphyrinogenIII ⇌ 2 H2O + 2 CO2 + ProtoporphyrinogenIX in the cytosol. Coproporphyrinogen:oxygen oxidoreductase(decarboxylating) (EC 1.3.3.3), encoded by 47715__SBML_DOTeSBML_DOT__peg_._2870.
- Protoporphyrin + Fe2+ ⇌ Heme + 2 H+ in the cytosol. protoheme ferro-lyase (protoporphyrin-forming) (EC 4.99.1.1), encoded by 47715__SBML_DOTeSBML_DOT__peg_._1476.
- Nicotinate ribonucleotide + Dimethylbenzimidazole → H+ + Niacin + alpha-Ribazole 5'-phosphate in the cytosol. Nicotinate-nucleotide:dimethylbenzimidazole phospho-D-ribosyltransferase (EC 2.4.2.21), no gene assigned.
- H2O + alpha-Ribazole 5'-phosphate → Phosphate + alpha-Ribazole in the cytosol. alpha-ribazole 5-phosphate phosphatase (EC 3.1.3.73), no gene assigned.
- alpha-Ribazole + Adenosylcobinamide-GDP → H+ + GMP + Calomide in the cytosol. Adenosylcobalamin 5'-phosphate synthase (EC 2.7.8.26), no gene assigned.
- ATP + H+ + Cobinamide → Triphosphate + Adenosyl cobinamide in the cytosol. ATP:cobinamide Cobeta-adenosyltransferase (EC 2.5.1.17), no gene assigned.
- GTP + Adenosyl cobinamide → GDP + H+ + Adenosyl cobinamide phosphate in the cytosol. rxn04413 (EC 2.7.1.156), no gene assigned.
- GTP + Adenosyl cobinamide phosphate → PPi + H+ + Adenosylcobinamide-GDP in the cytosol. Adenosyl cobinamide phosphate guanyltransferase (EC 2.7.7.62), no gene assigned.
- 4 CO2 + CoproporphyrinogenIII → 4 H+ + UroporphyrinogenIII in the cytosol. Uroporphyrinogen-III carboxy-lyase (EC 4.1.1.37), no gene assigned.
- 2 S-Adenosyl-L-methionine + UroporphyrinogenIII → 2 S-Adenosyl-homocysteine + H+ + Precorrin 2 in the cytosol. S-Adenosyl-L-methionine:uroporphyrin-III C-methyltransferase (EC 2.1.1.107), no gene assigned.
- NAD + Precorrin 2 → NADH + 2 H+ + Sirohydrochlorin in the cytosol. S-Adenosyl-L-methionine:uroporphyrin-III C-methyltransferase (EC 1.3.1.76), no gene assigned.
- Sirohydrochlorin + Fe2+ → 2 H+ + Siroheme in the cytosol. S-Adenosyl-L-methionine:uroporphyrin-III C-methyltransferase (EC 4.99.1.4), no gene assigned.
- 6 H2O + 2 Protoporphyrin → 3 O2 + 2 ProtoporphyrinogenIX in the cytosol. Protoporphyrinogen-IX:oxygen oxidoreductase (EC 1.3.3.4), no gene assigned.

Genes: 47715__SBML_DOTeSBML_DOT__peg_._809, 47715__SBML_DOTeSBML_DOT__peg_._2870, 47715__SBML_DOTeSBML_DOT__peg_._1476